polyhydroxybutanoate biosynthesis in an organism or community that the file does not name
Subsystem of R_intestinalis_L182 (cumbof/muODE), a genome-scale metabolic model of an organism or community that the file does not name. It holds 21 reactions and 2 genes.

- CoA + 3-Oxoadipyl-CoA → Acetyl-CoA + Succinyl-CoA in the cytosol. Succinyl-CoA:acetyl-CoA C-acyltransferase (EC 2.3.1.16, 2.3.1.9), encoded by LR027880_1_613. KEGG R00829; MetaNetX MNXR94967.
- 2 Acetyl-CoA ⇌ CoA + Acetoacetyl-CoA in the cytosol. Acetyl-CoA:acetyl-CoA C-acetyltransferase (EC 2.3.1.16, 2.3.1.9), encoded by LR027880_1_613. KEGG R00238; MetaNetX MNXR95194.
- 2 H+ + NADPH + Acetoacetyl-CoA → NADP + 3-Hydroxybutanoyl-CoA in the cytosol. (S)-3-Hydroxybutanoyl-CoA:NADP+ oxidoreductase (EC 1.1.1.157), encoded by LR027880_1_614. KEGG R05576; MetaNetX MNXR109694.
- Acetyl-CoA + Propionyl-CoA ⇌ CoA + 2-Methylacetoacetyl-CoA in the cytosol. acetyl-CoA:propanoyl-CoA 2-C-acetyltransferase (EC 2.3.1.16, 2.3.1.9), encoded by LR027880_1_613. KEGG R00927; MetaNetX MNXR95195.
- Acetyl-CoA + Butyryl-CoA ⇌ CoA + 3-Oxohexanoyl-CoA in the cytosol. butanoyl-CoA:acetyl-CoA C-butanoyltransferase (EC 2.3.1.16, 2.3.1.9), encoded by LR027880_1_613. KEGG R01177; MetaNetX MNXR95196.
- Acetyl-CoA + Octanoyl-CoA ⇌ CoA + 3-Oxodecanoyl-CoA in the cytosol. Octanoyl-CoA:acetyl-CoA C-acyltransferase (EC 2.3.1.16, 2.3.1.9), encoded by LR027880_1_613. KEGG R03778; MetaNetX MNXR95198.
- Acetyl-CoA + Myristoyl-CoA ⇌ CoA + 3-Oxopalmitoyl-CoA in the cytosol. myristoyl-CoA:acetylCoA C-myristoyltransferase (EC 2.3.1.16, 2.3.1.9), encoded by LR027880_1_613. KEGG R03991; MetaNetX MNXR95203.
- Acetyl-CoA + Decanoyl-CoA ⇌ CoA + 3-Oxododecanoyl-CoA in the cytosol. Decanoyl-CoA:acetyl-CoA C-acyltransferase (EC 2.3.1.16, 2.3.1.9), encoded by LR027880_1_613. KEGG R04742; MetaNetX MNXR95200.
- Acetyl-CoA + Hexanoyl-CoA ⇌ CoA + 3-Oxooctanoyl-CoA in the cytosol. Hexanoyl-CoA:acetyl-CoA C-acyltransferase (EC 2.3.1.16, 2.3.1.9), encoded by LR027880_1_613. KEGG R04747; MetaNetX MNXR109092.
- CoA + Benzoyl acetyl-CoA ⇌ H+ + Acetyl-CoA + Benzoyl-CoA in the cytosol. rxn03796 (EC 2.3.1.16, 2.3.1.9), encoded by LR027880_1_613. KEGG R05506; MetaNetX MNXR109642.
- Acetyl-CoA + Acyl-CoA ⇌ CoA + 3-Oxoacyl-CoA in the cytosol. Acyl-CoA:acetyl-CoA C-acyltransferase (EC 2.3.1.16, 2.3.1.9), encoded by LR027880_1_613. KEGG R00391; MetaNetX MNXR100928.
- Acetyl-CoA + Lauroyl-CoA ⇌ CoA + 3-Oxotetradecanoyl-CoA in the cytosol. Lauroyl-CoA:acetyl-CoA C-acyltransferase (EC 2.3.1.16, 2.3.1.9), encoded by LR027880_1_613. KEGG R03858; MetaNetX MNXR95201.
- Acetyl-CoA + OPC6-CoA ⇌ CoA + 3-Oxo-OPC8-CoA in the cytosol. rxn07681 (EC 2.3.1.16, 2.3.1.9), encoded by LR027880_1_613. KEGG R07891; MetaNetX MNXR111474.
- Acetyl-CoA + OPC4-CoA ⇌ CoA + 3-Oxo-OPC6-CoA in the cytosol. rxn07685 (EC 2.3.1.16, 2.3.1.9), encoded by LR027880_1_613. KEGG R07895; MetaNetX MNXR111478.
- Acetyl-CoA + (+)-7-Isojasmonic acid CoA ⇌ CoA + 3-Oxo-OPC4-CoA in the cytosol. rxn07689 (EC 2.3.1.16, 2.3.1.9), encoded by LR027880_1_613. KEGG R07899; MetaNetX MNXR111482.
- Acetyl-CoA + (4Z,7Z,10Z,13Z,16Z,19Z)-Docosahexaenoyl-CoA ⇌ CoA + (6Z,9Z,12Z,15Z,18Z,21Z)-3-Oxotetracosahexa-6,9,12,15,18,21-enoyl-CoA in the cytosol. rxn07727 (EC 2.3.1.16, 2.3.1.9), encoded by LR027880_1_613. KEGG R07937; MetaNetX MNXR111520.
- Acetyl-CoA + (4Z,7Z,10Z,13Z,16Z)-Docosapentaenoyl-CoA ⇌ CoA + (6Z,9Z,12Z,15Z,18Z)-3-Oxotetracosapenta-6,9,12,15,18-enoyl-CoA in the cytosol. rxn07743 (EC 2.3.1.16, 2.3.1.9), encoded by LR027880_1_613. KEGG R07953; MetaNetX MNXR111536.
- CoA + 7-Methyl-3-oxo-6-octenoyl-CoA ⇌ Acetyl-CoA + 5-Methylhex-4-enoyl-CoA in the cytosol. 7-methyl-3-oxo-6-octenoyl-CoA:acetyl-CoA C-acyltransferase (EC 2.3.1.16, 2.3.1.9), encoded by LR027880_1_613. KEGG R08091; MetaNetX MNXR111670.
- CoA + 5-Methyl-3-oxo-4-hexenoyl-CoA ⇌ H+ + Acetyl-CoA + Dimethylacryloyl-CoA in the cytosol. 3-methylcrotonyl-CoA:acetyl-CoA C-acyltransferase (EC 2.3.1.16, 2.3.1.9), encoded by LR027880_1_613. KEGG R08095; MetaNetX MNXR111674.
- CoA + 3alpha,7alpha-Dihydroxy-5beta-24-oxocholestanoyl-CoA → Propionyl-CoA + Chenodeoxyglycocholoyl-CoA in the cytosol. acetyl-CoA C-acyltransferase, putative / 3-ketoacyl-CoA thiolase, putative (EC 2.3.1.16, 2.3.1.9), encoded by LR027880_1_613.
- CoA + 3-Oxostearoyl-CoA → H+ + Acetyl-CoA + Palmitoyl-CoA in the cytosol. 3-ketoacyl-CoA thiolase (EC 2.3.1.16, 2.3.1.9), encoded by LR027880_1_613.

Genes: LR027880_1_613, LR027880_1_614